Genome-scale model of Yarrowia lipolytica (edkerk/YarrowiaLipolytica-GEM): Porphyrin and chlorophyll metabolism
Organism: an organism or community that the file does not name
13 reactions.

- H+ + L-glycine + succinyl-CoA -> CO2 + CoA + 5-aminolevulinate in the mitochondrion. 5-aminolevulinate synthase (EC 2.3.1.37), no gene assigned.
- 2 5-aminolevulinate -> H+ + 2 H2O + porphobilinogen in the cytoplasm. porphobilinogen synthase (EC 4.2.1.24), no gene assigned.
- H2O + 4 porphobilinogen -> 4 ammonium + preuroporphyrinogen in the cytoplasm. hydroxymethylbilane synthase (EC 2.5.1.61), no gene assigned.
- preuroporphyrinogen -> H2O + uroporphyrinogen III in the cytoplasm. uroporphyrinogen-III synthase (EC 4.2.1.75), no gene assigned.
- 4 H+ + uroporphyrinogen III -> 4 CO2 + coproporphyrinogen III in the cytoplasm. uroporphyrinogen decarboxylase (uroporphyrinogen III) (EC 4.1.1.37), no gene assigned.
- 2 H+ + oxygen + coproporphyrinogen III -> 2 H2O + 2 CO2 + protoporphyrinogen in the cytoplasm. coproporphyrinogen oxidase (O2 required) (EC 1.3.3.3), no gene assigned.
- 2 S-adenosyl-L-methionine + uroporphyrinogen III -> H+ + 2 S-adenosyl-L-homocysteine + precorrin-2 in the cytoplasm. uroporphyrinogen methyltransferase (EC 2.1.1.107), no gene assigned.
- NAD + precorrin-2 -> H+ + NADH + sirohydrochlorin in the cytoplasm. sirohydrochlorin dehydrogenase (EC 1.3.1.76), no gene assigned.
- sirohydrochlorin + iron -> 3 H+ + siroheme in the cytoplasm. sirohydrochlorin ferrochetalase (EC 4.99.1.4), no gene assigned.
- 3 oxygen + 2 protoporphyrinogen -> 6 H2O + 2 protoporphyrin in the mitochondrion. protoporphyrinogen oxidase (EC 1.3.3.4), no gene assigned.
- iron + protoporphyrin -> 2 H+ + ferroheme b in the mitochondrion. ferrochelatase (EC 4.99.1.1), no gene assigned.
- H2O + ferroheme b + farnesyl diphosphate -> diphosphate + heme o in the mitochondrion. Heme O synthase (EC 2.5.1.-), no gene assigned.
- NADH + oxygen + heme o -> H2O + NAD + heme a in the mitochondrion. heme O monooxygenase, no gene assigned.